MetaCyc:NAD salvage (plants) in an organism or community that the file does not name
Subsystem of Model Exported from COBRA Toolbox (emilpaulitz/PCM), a genome-scale metabolic model of an organism or community that the file does not name. It holds 5 reactions and 1 gene.

reaction | equation | compartment | EC | gene rule | PMID
NAD+ phosphohydrolase | H2O, water + NAD+ + 0.00900115 prot_Q94A82 → Adenosine 5-monophosphate + 2 H+, proton + Nicotinamide D-ribonucleotide | chloroplast | 3.6.1.22, 3.6.1.9 | At5g20070 | -
nicotinamide amidohydrolase | H2O, water + H+, proton + Nicotinamide + 0.44804 prot_standard → Nicotinate + Ammonia | chloroplast | 3.5.1.19 | - | -
5-phospho-alpha-D-ribose 1-diphosphate:nicotinate ligase (ADP, diphosphate-forming) | H2O, water + Adenosine 5-triphosphate + Nicotinate + 5-Phosphoribosyl 1-pyrophosphate + 0.44804 prot_standard → Adenosine 5-diphosphate + Orthophosphate + Diphosphate, Pyrophosphate + H+, proton + Nicotinic acid ribonucleotide | chloroplast | 6.3.4.21 | - | -
ATP:nicotinamide-nucleotide adenylyltransferase | Adenosine 5-triphosphate + H+, proton + Nicotinic acid ribonucleotide + 0.44804 prot_standard → Diphosphate, Pyrophosphate + Deamino-NAD+ | chloroplast | 2.7.7.1, 2.7.7.18 | - | -
deamido-NAD+:L-glutamine amido-ligase (AMP-forming) | H2O, water + Adenosine 5-triphosphate + Glutamine + Deamino-NAD+ + 0.44804 prot_standard → Adenosine 5-monophosphate + Diphosphate, Pyrophosphate + Glutamate + H+, proton + NAD+ | chloroplast | 6.3.5.1 | - | -